1196160.3 (emmamglass/PATHGENN): Primary bile acid biosynthesis
Organism: Listeria monocytogenes serotype 4b str. 81-0592
4 reactions and 1 gene.
The model file names no subsystems; reactions are grouped by the subsystem or pathway that their identifiers have in BiGG, VMH, KEGG or MetaCyc, so a group may be only a fragment of its pathway.
Gene identifiers with a prefix, such as lmog:BN389_20960, appear to be sequence matches in KEGG and can belong to other species.

- Glycochenodeoxycholate + H2O ⇌ Chenodiol + Glycine in the cytosol. Glycochenodeoxycholate amidohydrolase (EC 3.5.1.24), encoded by lmog:BN389_20960.
- Glycocholate + H2O ⇌ Cholate + Glycine in the cytosol. Glycocholate amidohydrolase (EC 3.5.1.24), encoded by lmog:BN389_20960.
- Taurocholate + H2O ⇌ Taurine + Cholate in the cytosol. Taurocholate amidohydrolase (EC 3.5.1.24), encoded by lmog:BN389_20960.
- Taurochenodeoxycholate + H2O ⇌ Taurine + Chenodiol in the cytosol. chenodeoxycholoyltaurine amidohydrolase (EC 3.5.1.24, 3.5.1.74), encoded by lmog:BN389_20960.